Arachidonic acid metabolism in Streptomyces avermitilis (strain ATCC 31267 / DSM 46492 / JCM 5070 / NCIMB 12804 / NRRL 8165 / MA-4680)
Subsystem of Path2Models BMID000000141877, a genome-scale metabolic model of Streptomyces avermitilis (strain ATCC 31267 / DSM 46492 / JCM 5070 / NCIMB 12804 / NRRL 8165 / MA-4680). It holds 3 reactions and 3 genes.
The model assigns no subsystems; reactions are grouped by the KEGG pathway of their KEGG reaction, so a group may be only a fragment of its pathway. Arrows are two-way because the pipeline did not curate directions.

reaction | equation | compartment | EC | gene rule | PMID
Glutathione: 15-HPETE oxidoreductase | 15(S)-HPETE(1-) + 2 glutathione ⇌ glutathione disulfide(2-) + H2O + 15(S)-HETE(1-) | intracellular | 1.11.1.9 | SAVERM_RS19525 | -
Glutathione: 5-HPETE oxidoreductase | 2 glutathione + 5(S)-HPTE ⇌ glutathione disulfide(2-) + H2O + 5-hydroxy-6E,8Z,11Z,14Z-icosatetraenoate | intracellular | 1.11.1.9 | SAVERM_RS19525 | -
(5-Glutamyl)-peptide:amino-acid 5-glutamyltransferase | H(+) + an L-amino acid + leukotriene C4 ⇌ 5-L-glutamyl amino acid + leukotriene D4 | intracellular | 2.3.2.2 | SAVERM_RS10215 or ggt | -